Transport in Neisseria mucosa
Subsystem of KBase model GCF_002073715.2, a genome-scale metabolic model of Neisseria mucosa. It holds 65 reactions and 38 genes.
The model file names no subsystems; reactions are grouped by the subsystem or pathway that their identifiers have in BiGG, VMH, KEGG or MetaCyc, so a group may be only a fragment of its pathway.

1. Transport of dicarboxylates, extracellular, EC 2.A.56.-.-
   H+ [extracellular space] + Fumarate [extracellular space] <=> H+ [cytosol] + Fumarate [cytosol]
   Genes: A6J88_RS24430

2. Transport of succinate, extracellular, EC 2.A.56.-.-
   Succinate [extracellular space] + H+ [extracellular space] <=> Succinate [cytosol] + H+ [cytosol]
   Genes: A6J88_RS24430

3. L-methionine R-oxide transport via ABC system
   H2O [cytosol] + ATP [cytosol] + L-methionine R-oxide [extracellular space] => ADP [cytosol] + Phosphate [cytosol] + H+ [cytosol] + L-methionine R-oxide [cytosol]
   Genes: A6J88_RS20410 and A6J88_RS27435

4. Lead (Pb+2) ABC transporter
   H2O [cytosol] + ATP [cytosol] + Pb [cytosol] => ADP [cytosol] + Phosphate [cytosol] + H+ [cytosol] + Pb [extracellular space]
   Genes: A6J88_RS23045

5. oligopeptide-transporting ATPase, EC 3.6.3.23, 3.A.1.5.-
   H2O [cytosol] + ATP [cytosol] + L-alanylglycine [extracellular space] => ADP [cytosol] + Phosphate [cytosol] + H+ [cytosol] + L-alanylglycine [cytosol]
   Genes: (A6J88_RS26775 and A6J88_RS26400) or A6J88_RS26780 or A6J88_RS26750

6. Dipeptide transport via ABC system (ala-thr), EC 3.A.1.5.-
   H2O [cytosol] + ATP [cytosol] + ala-L-Thr-L [extracellular space] => ADP [cytosol] + Phosphate [cytosol] + H+ [cytosol] + ala-L-Thr-L [cytosol]
   Genes: (A6J88_RS26775 and A6J88_RS26400) or A6J88_RS26780 or A6J88_RS26750

7. phosphate ABC transporter permease protein
   PPi [cytosol] + H+ [cytosol] => PPi [extracellular space] + H+ [extracellular space]
   Genes: A6J88_RS20120

8. Dipeptide transport via ABC system (ala-glu), EC 3.A.1.5.-
   H2O [cytosol] + ATP [cytosol] + ala-L-glu-L [extracellular space] => ADP [cytosol] + Phosphate [cytosol] + H+ [cytosol] + ala-L-glu-L [cytosol]
   Genes: (A6J88_RS26775 and A6J88_RS26400) or A6J88_RS26780 or A6J88_RS26750

9. salicin transport via PEP:Pyr PTS
   Phosphoenolpyruvate [cytosol] + Salicin [extracellular space] <=> Pyruvate [cytosol] + Salicin-6P [cytosol]
   Genes: A6J88_RS14320

10. Branched chain amino acid:H+ symporter (Leucine)
   H+ [extracellular space] + L-Leucine [extracellular space] <=> H+ [cytosol] + L-Leucine [cytosol]
   Genes: A6J88_RS27345

11. oligopeptide-transporting ATPase, EC 3.6.3.23, 3.A.1.5.-
   H2O [cytosol] + ATP [cytosol] + Cys-Gly [extracellular space] => ADP [cytosol] + Phosphate [cytosol] + H+ [cytosol] + Cys-Gly [cytosol]
   Genes: (A6J88_RS26775 and A6J88_RS26400) or A6J88_RS26780 or A6J88_RS26750

12. oligopeptide-transporting ATPase, EC 3.6.3.23, 3.A.1.5.-
   H2O [cytosol] + ATP [cytosol] + Gly-Met [extracellular space] => ADP [cytosol] + Phosphate [cytosol] + H+ [cytosol] + Gly-Met [cytosol]
   Genes: (A6J88_RS26775 and A6J88_RS26400) or A6J88_RS26780 or A6J88_RS26750

13. cytochrome oxidase bo3 (ubiquinol-8: 2.5 protons)
   0.5 O2 [cytosol] + 2.5 H+ [cytosol] + Ubiquinol-8 [cytosol] => H2O [cytosol] + 2.5 H+ [extracellular space] + Ubiquinone-8 [cytosol]
   Genes: A6J88_RS26870 or (A6J88_RS15615 and A6J88_RS15620)

14. Hexadecanoate transport via proton symport
   H+ [extracellular space] + Palmitate [extracellular space] <=> H+ [cytosol] + Palmitate [cytosol]
   Genes: A6J88_RS17510

15. oligopeptide-transporting ATPase, EC 3.6.3.23, 3.A.1.5.-
   H2O [cytosol] + ATP [cytosol] + ala-L-asp-L [extracellular space] => ADP [cytosol] + Phosphate [cytosol] + H+ [cytosol] + ala-L-asp-L [cytosol]
   Genes: (A6J88_RS26775 and A6J88_RS26400) or A6J88_RS26780 or A6J88_RS26750

16. Branched chain amino acid:H+ symporter (Isoleucine)
   H+ [extracellular space] + L-Isoleucine [extracellular space] <=> H+ [cytosol] + L-Isoleucine [cytosol]
   Genes: A6J88_RS27345

17. Gly-Phe ABC transporters, EC 3.A.1.5.-
   H2O [cytosol] + ATP [cytosol] + Gly-Phe [extracellular space] => ADP [cytosol] + Phosphate [cytosol] + H+ [cytosol] + Gly-Phe [cytosol]
   Genes: (A6J88_RS26775 and A6J88_RS26400) or A6J88_RS26780 or A6J88_RS26750

18. ferrichrome transport via ABC system
   H2O [cytosol] + ATP [cytosol] + Ferrichrome [extracellular space] => ADP [cytosol] + Phosphate [cytosol] + H+ [cytosol] + Ferrichrome [cytosol]
   Genes: A6J88_RS14300 and A6J88_RS14305

19. Aspartate-H+ symport
   L-Aspartate [extracellular space] + H+ [extracellular space] <=> L-Aspartate [cytosol] + H+ [cytosol]
   Genes: A6J88_RS24430

20. Gly-Cys ABC transporters, EC 3.A.1.5.-
   H2O [cytosol] + ATP [cytosol] + Gly-Cys [extracellular space] => ADP [cytosol] + Phosphate [cytosol] + H+ [cytosol] + Gly-Cys [cytosol]
   Genes: (A6J88_RS26775 and A6J88_RS26400) or A6J88_RS26780 or A6J88_RS26750

21. Xanthine ion-coupled transport, EC 2.A.40.-.-
   H+ [extracellular space] + XAN [extracellular space] <=> H+ [cytosol] + XAN [cytosol]
   Genes: A6J88_RS22065

22. oligopeptide-transporting ATPase, EC 3.6.3.23, 3.A.1.5.-
   H2O [cytosol] + ATP [cytosol] + Gly-Gln [extracellular space] => ADP [cytosol] + Phosphate [cytosol] + H+ [cytosol] + Gly-Gln [cytosol]
   Genes: (A6J88_RS26775 and A6J88_RS26400) or A6J88_RS26780 or A6J88_RS26750

23. L-asparagine transport in via proton symport
   H+ [extracellular space] + L-Asparagine [extracellular space] <=> H+ [cytosol] + L-Asparagine [cytosol]
   Genes: A6J88_RS24430

24. iron (III) dicitrate transport via ABC system
   H2O [cytosol] + ATP [cytosol] + 2 Citrate [extracellular space] + fe3 [extracellular space] => ADP [cytosol] + Phosphate [cytosol] + H+ [cytosol] + 2 Citrate [cytosol] + fe3 [cytosol]
   Genes: A6J88_RS18595 or (A6J88_RS18605 and A6J88_RS15580)

25. ATP phosphohydrolase (vitamin B12-importing), EC 3.6.3.33
   H2O [cytosol] + ATP [cytosol] + Vitamin B12r [extracellular space] => ADP [cytosol] + Phosphate [cytosol] + H+ [cytosol] + Vitamin B12r [cytosol]
   Genes: A6J88_RS15690 and A6J88_RS22345

26. glycine reversible transport via sodium symport
   Glycine [extracellular space] + Na+ [extracellular space] <=> Glycine [cytosol] + Na+ [cytosol]
   Genes: A6J88_RS26650

27. Na+/malate symporter
   L-Malate [extracellular space] + Na+ [extracellular space] <=> L-Malate [cytosol] + Na+ [cytosol]
   Genes: A6J88_RS27980

28. Maltose permease MAL31, EC 2.A.56.-.-
   H+ [extracellular space] + L-Malate [extracellular space] <=> H+ [cytosol] + L-Malate [cytosol]
   Genes: A6J88_RS24430 or A6J88_RS27980

29. Inorganic phosphate transporter, EC 2.A.20.-.-
   Phosphate [extracellular space] + H+ [extracellular space] <=> Phosphate [cytosol] + H+ [cytosol]
   Genes: A6J88_RS20120

30. Alanine-Sodium symporter
   L-Alanine [extracellular space] + Na+ [extracellular space] <=> L-Alanine [cytosol] + Na+ [cytosol]
   Genes: A6J88_RS16115

31. ZN2t4
   Zn2+ [cytosol] + H+ [extracellular space] + K+ [extracellular space] <=> Zn2+ [extracellular space] + H+ [cytosol] + K+ [cytosol]
   Genes: A6J88_RS14765

32. L-tryptophan transport in via proton symport, EC 2.A.3.1.-
   L-Tryptophan [extracellular space] + H+ [extracellular space] <=> L-Tryptophan [cytosol] + H+ [cytosol]
   Genes: A6J88_RS27610

33. Gly-Try ABC transporters, EC 3.A.1.5.-
   H2O [cytosol] + ATP [cytosol] + Gly-Tyr [extracellular space] => ADP [cytosol] + Phosphate [cytosol] + H+ [cytosol] + Gly-Tyr [cytosol]
   Genes: (A6J88_RS26775 and A6J88_RS26400) or A6J88_RS26780 or A6J88_RS26750

34. Tetradecanoate transport via proton symport
   H+ [extracellular space] + Myristic acid [extracellular space] <=> H+ [cytosol] + Myristic acid [cytosol]
   Genes: A6J88_RS17510

35. cobalt transport in/out via permease (no H+)
   Co2+ [cytosol] <=> Co2+ [extracellular space]
   Genes: A6J88_RS26335

36. L-methionine S-oxide transport via ABC system
   H2O [cytosol] + ATP [cytosol] + L-Methionine S-oxide [extracellular space] => ADP [cytosol] + Phosphate [cytosol] + H+ [cytosol] + L-Methionine S-oxide [cytosol]
   Genes: A6J88_RS20410 and A6J88_RS27435

37. chlorideion transport out via diffusion
   Cl- [cytosol] <=> Cl- [extracellular space]
   Genes: A6J88_RS19595 and A6J88_RS19085

38. Transport of a-ketoglutarate, extracellular, EC 2.A.1.6.-
   2-Oxoglutarate [extracellular space] + H+ [extracellular space] <=> 2-Oxoglutarate [cytosol] + H+ [cytosol]
   Genes: A6J88_RS27980

39. oligopeptide-transporting ATPase, EC 3.6.3.23, 3.A.1.5.-
   H2O [cytosol] + ATP [cytosol] + Ala-Leu [extracellular space] => ADP [cytosol] + Phosphate [cytosol] + H+ [cytosol] + Ala-Leu [cytosol]
   Genes: (A6J88_RS26775 and A6J88_RS26400) or A6J88_RS26780 or A6J88_RS26750

40. nitrate-transporting ATPase, EC 3.6.3.26, 7.3.2.e
   H2O [cytosol] + ATP [cytosol] + Nitrate [extracellular space] => ADP [cytosol] + Phosphate [cytosol] + H+ [cytosol] + Nitrate [cytosol]
   Genes: A6J88_RS23380

41. nitrate transport in via proton symport
   H+ [extracellular space] + Nitrate [extracellular space] <=> H+ [cytosol] + Nitrate [cytosol]
   Genes: A6J88_RS14670 and A6J88_RS14665

42. cadminum transport out via antiport
   H+ [extracellular space] + K+ [extracellular space] + Cd2+ [cytosol] <=> H+ [cytosol] + K+ [cytosol] + Cd2+ [extracellular space]
   Genes: A6J88_RS14765

43. oligopeptide-transporting ATPase, EC 3.6.3.23
   H2O [cytosol] + ATP [cytosol] + gly-asp-L [extracellular space] => ADP [cytosol] + Phosphate [cytosol] + H+ [cytosol] + gly-asp-L [cytosol]
   Genes: (A6J88_RS26775 and A6J88_RS26400) or A6J88_RS26780 or A6J88_RS26750

44. Fe(III)dicitrate-ABC transport, EC 3.6.3.34, 7.2.2.r
   H2O [cytosol] + ATP [cytosol] + Fe(III)dicitrate [extracellular space] => ADP [cytosol] + Phosphate [cytosol] + H+ [cytosol] + Fe(III)dicitrate [cytosol]
   Genes: A6J88_RS18595

45. Hypoxanthine ion-coupled transport
   H+ [extracellular space] + HYXN [extracellular space] <=> H+ [cytosol] + HYXN [cytosol]
   Genes: A6J88_RS15760

46. Dipeptide transport via ABC system (gly-pro-L), EC 3.A.1.5.-
   H2O [cytosol] + ATP [cytosol] + gly-pro-L [extracellular space] => ADP [cytosol] + Phosphate [cytosol] + H+ [cytosol] + gly-pro-L [cytosol]
   Genes: (A6J88_RS26775 and A6J88_RS26400) or A6J88_RS26780 or A6J88_RS26750

47. Gly-Leu ABC transporters, EC 3.A.1.5.-
   H2O [cytosol] + ATP [cytosol] + Gly-Leu [extracellular space] => ADP [cytosol] + Phosphate [cytosol] + H+ [cytosol] + Gly-Leu [cytosol]
   Genes: (A6J88_RS26775 and A6J88_RS26400) or A6J88_RS26780 or A6J88_RS26750

48. O2 transport via diffusion
   O2 [extracellular space] <=> O2 [cytosol]

49. Vitamin ABC transport
   H2O [cytosol] + ATP [cytosol] + Vitamin B12 [extracellular space] => ADP [cytosol] + Phosphate [cytosol] + H+ [cytosol] + Vitamin B12 [cytosol]
   Genes: A6J88_RS15690 and A6J88_RS22345

50. choline transport via proton symport
   H+ [extracellular space] + Choline [extracellular space] <=> H+ [cytosol] + Choline [cytosol]
   Genes: A6J88_RS24610

51. Dipeptide transport via ABC system (gly-glu)
   H2O [cytosol] + ATP [cytosol] + gly-glu-L [extracellular space] => ADP [cytosol] + Phosphate [cytosol] + H+ [cytosol] + gly-glu-L [cytosol]
   Genes: (A6J88_RS26775 and A6J88_RS26400) or A6J88_RS26780 or A6J88_RS26750

52. L-valine transport in via proton symport
   H+ [extracellular space] + L-Valine [extracellular space] <=> H+ [cytosol] + L-Valine [cytosol]
   Genes: A6J88_RS27345

53. oligopeptide-transporting ATPase, EC 3.6.3.23, 3.A.1.5.-
   H2O [cytosol] + ATP [cytosol] + Ala-Gln [extracellular space] => ADP [cytosol] + Phosphate [cytosol] + H+ [cytosol] + Ala-Gln [cytosol]
   Genes: (A6J88_RS26775 and A6J88_RS26400) or A6J88_RS26780 or A6J88_RS26750

54. Uracil permease, EC 2.A.40.-.-
   H+ [extracellular space] + Uracil [extracellular space] <=> H+ [cytosol] + Uracil [cytosol]
   Genes: A6J88_RS25970

55. Dipeptide transport via ABC system (met-ala), EC 3.A.1.5.-
   H2O [cytosol] + ATP [cytosol] + met-L-ala-L [extracellular space] => ADP [cytosol] + Phosphate [cytosol] + H+ [cytosol] + met-L-ala-L [cytosol]
   Genes: (A6J88_RS26775 and A6J88_RS26400) or A6J88_RS26780 or A6J88_RS26750

56. Dipeptide transport via ABC system (gly-asn), EC 3.A.1.5.-
   H2O [cytosol] + ATP [cytosol] + gly-asn-L [extracellular space] => ADP [cytosol] + Phosphate [cytosol] + H+ [cytosol] + gly-asn-L [cytosol]
   Genes: (A6J88_RS26775 and A6J88_RS26400) or A6J88_RS26780 or A6J88_RS26750

57. Octadecanoate transport via proton symport
   H+ [extracellular space] + ocdca [extracellular space] <=> H+ [cytosol] + ocdca [cytosol]
   Genes: A6J88_RS17510

58. oligopeptide-transporting ATPase, EC 3.6.3.23, 3.A.1.5.-
   H2O [cytosol] + ATP [cytosol] + Ala-His [extracellular space] => ADP [cytosol] + Phosphate [cytosol] + H+ [cytosol] + Ala-His [cytosol]
   Genes: (A6J88_RS26775 and A6J88_RS26400) or A6J88_RS26780 or A6J88_RS26750

59. CO2 transporter via diffusion
   CO2 [extracellular space] <=> CO2 [cytosol]

60. transport of 4-hydroxybenzyl alcohol [extraorganism-cytosol](passive)
   4-Hydroxy-benzylalcohol [cytosol] => 4-Hydroxy-benzylalcohol [extracellular space]

61. Ammonia transport via diffusion
   NH3 [extracellular space] => NH3 [cytosol]

62. Copper transport via ABC system
   H2O [cytosol] + ATP [cytosol] + Cu2+ [extracellular space] => ADP [cytosol] + Phosphate [cytosol] + Cu2+ [cytosol] + H+ [cytosol]
   Genes: A6J88_RS23045 and A6J88_RS24630

63. Copper-transporting ATPase, EC 3.6.3.-, 3.6.3.4, 3.A.3.-.-
   H2O [cytosol] + ATP [cytosol] + Cu2+ [cytosol] => ADP [cytosol] + Phosphate [cytosol] + Cu2+ [extracellular space] + H+ [cytosol]
   Genes: A6J88_RS23045 and A6J88_RS24630

64. Mg2+-importing ATPase, EC 3.6.3.2, 7.2.2.m
   H2O [cytosol] + ATP [cytosol] + Mg [extracellular space] => ADP [cytosol] + Phosphate [cytosol] + H+ [cytosol] + Mg [cytosol]

65. magnesium transport in/out via permease (no H+), EC 1.A.35.-.-
   Mg [cytosol] <=> Mg [extracellular space]
   Genes: A6J88_RS26335